One subsystem of Phycisphaera-mikurensis (paromita98/RECONSTRUCTION-OF-GENOME-SCALE-METABOLIC-MODEL), a genome-scale metabolic model of Phycisphaera mikurensis: 5 reactions and 2 genes.

reaction | equation | compartment | EC | gene rule | PMID
5,10-methylenetetrahydrofolate:NADP+ oxidoreductase | NADP + 5-10-Methylenetetrahydrofolate ⇌ NADPH + 5-10-Methenyltetrahydrofolate | cytosol | 1.5.1.5 | NC_017080_1_1797128_1797946 | -
5,10-Methenyltetrahydrofolate 5-hydrolase(decyclizing) | H2O + 5-10-Methenyltetrahydrofolate ⇌ H+ + 10-Formyltetrahydrofolate | cytosol | 3.5.4.9 | NC_017080_1_1797128_1797946 | -
formate dehydrogenase (ferredoxin) | CO2 + H+ + 2 Reducedferredoxin → Formate + 2 Oxidizedferredoxin | cytosol | 1.17.99.7 | NC_017080_1_2404352_2402232 | -
Formate:tetrahydrofolate ligase (ADP-forming) | ATP + Formate + Tetrahydrofolate → ADP + Phosphate + 10-Formyltetrahydrofolate | cytosol | 6.3.4.3 | - | -
formate dehydrogenase (hydrogenase) | H+ + Formate → CO2 + H2 | cytosol | 1.17.99.7 | NC_017080_1_2404352_2402232 | -

Genes: NC_017080_1_1797128_1797946, NC_017080_1_2404352_2402232

Subsystem: LWP-GS